Cardiolipin Biosynthesis CL(a-15:0/a-17:0/21:0/a-25:0) (SMP0546377)

Organism: Bos taurus
Category: Metabolite Pathway / Metabolic
Propagated by homology from SMP0366683

Description
Cardiolipin (CL) is an important component of the inner mitochondrial membrane where it constitutes about 20% of the total lipid composition. It is essential for the optimal function of numerous enzymes that are involved in mitochondrial energy metabolism (Wikipedia). Cardiolipin biosynthesis occurs mainly in the mitochondria, but there also exists an alternative synthesis route for CDP-diacylglycerol that takes place in the endoplasmic reticulum. This second route may supplement this pathway. All membrane-localized enzymes are coloured dark green in the image. First, dihydroxyacetone phosphate (or glycerone phosphate) from glycolysis is used by the cytosolic enzyme glycerol-3-phosphate dehydrogenase [NAD(+)] to synthesize sn-glycerol 3-phosphate. Second, the mitochondrial outer membrane enzyme glycerol-3-phosphate acyltransferase esterifies an acyl-group to the sn-1 position of sn-glycerol 3-phosphate to form 1-acyl-sn-glycerol 3-phosphate (lysophosphatidic acid or LPA). Third, the enzyme 1-acyl-sn-glycerol-3-phosphate acyltransferase converts LPA into phosphatidic acid (PA or 1,2-diacyl-sn-glycerol 3-phosphate) by esterifying an acyl-group to the sn-2 position of the glycerol backbone. PA is then transferred to the inner mitochondrial membrane to continue cardiolipin synthesis. Fourth, magnesium-dependent phosphatidate cytidylyltransferase catalyzes the conversion of PA into CDP-diacylglycerol. Fifth, CDP-diacylglycerol--glycerol-3-phosphate 3-phosphatidyltransferase synthesizes phosphatidylglycerophosphate (PGP). Sixth, phosphatidylglycerophosphatase and protein-tyrosine phosphatase dephosphorylates PGP to form phosphatidylglycerol (PG). Last, cardiolipin synthase catalyzes the synthesis of cardiolipin by transferring a phosphatidyl group from a second CDP-diacylglycerol to PG. It requires a divalent metal cation cofactor.

Reactions among these elements
1. Dihydroxyacetone phosphate + NADH => Glycerol 3-phosphate + NAD; catalyst: Glycerol-3-phosphate dehydrogenase [NAD(+)], cytoplasmic (GPD1)

Proteins
Glycerol-3-phosphate dehydrogenase [NAD(+)], cytoplasmic (GPD1, Q5EA88); Glycerol-3-phosphate dehydrogenase [NAD(+)], cytoplasmic (GPD1, Q2HJE6); Phosphatidate cytidylyltransferase 2 (CDS2, A0JNC1); CDP-diacylglycerol--glycerol-3-phosphate 3-phosphatidyltransferase, mitochondrial (PGS1, Q2KJ28); Glycerol-3-phosphate acyltransferase; 1-Acyl-sn-glycerol-3-phosphate acyltransferase epsilon; Phosphatidylglycerophosphatase and protein-tyrosine phosphatase 1; Cardiolipin synthase

Genes in the diagram
GPAM, AGPAT4, PTPMT1, CRLS1

Metabolites
Anteisoheptadecanoyl-CoA; Anteisopentadecanoyl-CoA; CDP-DG(a-15:0/a-17:0); Coenzyme A; Cytidine monophosphate; Cytidine triphosphate; Dihydroxyacetone phosphate; Glycerol 3-phosphate; Hydrogen Ion; NAD; NADH; PG(16:0/16:0); Phosphate; Pyrophosphate; Water

References
PMID 16305752, PMID 16276094, PMID 19393038